Glyoxylate and dicarboxylate metabolism in Salinispora arenicola (strain CNS-205)
Subsystem of Path2Models BMID000000140763, a genome-scale metabolic model of Salinispora arenicola (strain CNS-205). It holds 30 reactions and 49 genes.
The model assigns no subsystems; reactions are grouped by the KEGG pathway of their KEGG reaction, so a group may be only a fragment of its pathway. Arrows are two-way because the pipeline did not curate directions.

- H2O + cis-aconitate(3-) <=> isocitrate(3-) in the intracellular. isocitrate hydro-lyase (cis-aconitate-forming) (EC 4.2.1.3), encoded by Sare_3289.
- H2O + cis-aconitate(3-) <=> citrate in the intracellular. citrate hydro-lyase (cis-aconitate-forming) (EC 4.2.1.3, 4.2.1.4), encoded by Sare_3289 or MetaCyc_GH66_3325_MONOMER.
- H2O + acetyl-CoA(4-) + oxaloacetate <=> H(+) + CoA + citrate in the intracellular. acetyl-CoA:oxaloacetate C-acetyltransferase (thioester-hydrolysing) (EC 2.3.3.1, 2.3.3.3, 4.1.3.7), encoded by Sare_0511 or Sare_2284 or Sare_0669 or Sare_2921 or MetaCyc_GH66_521_MONOMER or MetaCyc_GH66_2316_MONOMER.
- CoA + acetoacetyl-CoA(4-) <=> 2 acetyl-CoA(4-) in the intracellular. Acetyl-CoA:acetyl-CoA C-acetyltransferase (EC 2.3.1.16, 2.3.1.9), encoded by Sare_0148 or Sare_0851 or Sare_1316 or Sare_2807 or Sare_2812 or Sare_2841 or Sare_3991.
- H2O + acetyl-CoA(4-) + glyoxylate <=> H(+) + CoA + (S)-malate in the intracellular. acetyl-CoA:glyoxylate C-acetyltransferase (thioester-hydrolysing, carboxymethyl-forming) (EC 2.3.3.9, 4.1.3.2), no gene assigned.
- H(+) + NADH(2-) + oxaloacetate <=> NAD(+) + (S)-malate in the intracellular. (S)-malate:NAD+ oxidoreductase (EC 1.1.1.299, 1.1.1.37, 1.1.1.38), encoded by Sare_4174 or MetaCyc_GH66_804_MONOMER or MetaCyc_GH66_4277_MONOMER.
- glycine + (6S)-5,6,7,8-tetrahydrofolate + NAD(+) <=> NADH(2-) + CO(2) + NH4(+) + (6R)-5,10-methylenetetrahydrofolate in the intracellular. glycine synthase (EC 1.4.4.2, 1.8.1.4, 2.1.2.10), encoded by Sare_2521 or Sare_3548 or MetaCyc_GH66_3585_MONOMER.
- CO(2) + crotonoyl-CoA(4-) + NADPH <=> (2S)-ethylmalonyl-CoA + NADP(+) in the intracellular. ethylmalonyl-CoA:NADP+ oxidoreductase (decarboxylating) (EC 1.3.1.85), encoded by Sare_3994.
- (2S)-ethylmalonyl-CoA <=> (S)-ethylmalonyl-CoA in the intracellular. (2S)-ethylmalonyl-CoA epimerase (EC 5.1.99.1), encoded by Sare_3993.
- (S)-ethylmalonyl-CoA <=> methylsuccinyl-CoA in the intracellular. (2R)-ethylmalonyl-CoA CoA-carbonylmutase, encoded by Sare_4003.
- H(+) + NADPH + glyoxylate <=> glycolate + NADP(+) in the intracellular. glycolate:NADP+ oxidoreductase (EC 1.1.1.26, 1.1.1.79), encoded by Sare_0316 or Sare_2661.
- hydrogen peroxide + glyoxylate <=> glycolate + dioxygen in the intracellular. Glycolate:oxygen 2-oxidoreductase (EC 1.1.3.-, 1.1.3.15), encoded by Sare_0316 or Sare_2661.
- H2O + 2-phosphonatoglycolate(3-) <=> glycolate + phosphate in the intracellular. 2-Phosphoglycolate phosphohydrolase (EC 3.1.3.18), encoded by Sare_4626.
- H(+) + NADH(2-) + glyoxylate <=> glycolate + NAD(+) in the intracellular. Glycolate:NAD+ oxidoreductase (EC 1.1.1.26, 1.1.1.29, 1.1.1.79), encoded by Sare_0316 or Sare_2661.
- AH2 + glyoxylate <=> glycolate + an oxidized electron acceptor in the intracellular. glycolate:acceptor 2-oxidoreductase (EC 1.1.99.14), encoded by Sare_0316 or Sare_2661.
- 2 H2O + dioxygen <=> 2 hydrogen peroxide in the intracellular. hydrogen-peroxide:hydrogen-peroxide oxidoreductase (EC 1.11.1.21, 1.11.1.6), encoded by Sare_2202 or MetaCyc_GH66_2192_MONOMER or MetaCyc_GH66_2234_MONOMER.
- 2 H(+) + 3-phospho-D-glycerate + 2-phosphonatoglycolate(3-) <=> D-ribulose 1,5-bisphosphate(4-) + dioxygen in the intracellular. D-Ribulose 1,5-bisphosphate oxygenase (EC 4.1.1.-, 4.1.1.39), encoded by Sare_0841.
- (6R)-5,10-methylenetetrahydrofolate + H2O + glycine <=> L-serine + (6S)-5,6,7,8-tetrahydrofolate in the intracellular. 5,10-Methylenetetrahydrofolate:glycine hydroxymethyltransferase (EC 2.1.2.1), encoded by Sare_2234 or Sare_3548 or MetaCyc_GH66_2266_MONOMER.
- L-serine + glyoxylate <=> glycine + 3-hydroxypyruvate in the intracellular. L-Serine:glyoxylate aminotransferase (EC 2.6.1.45), encoded by Sare_2234.
- H2O + 10-formyltetrahydrofolate(2-) <=> H(+) + formate + (6S)-5,6,7,8-tetrahydrofolate in the intracellular. 10-Formyltetrahydrofolate amidohydrolase (EC 3.5.1.10), no gene assigned.
- H2O + N-formyl-L-methioninate <=> formate + L-methionine zwitterion in the intracellular. N-Formyl-L-methionine amidohydrolase (EC 3.5.1.31), encoded by MetaCyc_GH66_4762_MONOMER.
- formamide + H2O <=> NH4(+) + formate in the intracellular. Formamide amidohydrolase (EC 3.5.1.49), encoded by MetaCyc_GH66_1996_MONOMER.
- H(+) + L-glutamine zwitterion + ADP + phosphate <=> NH4(+) + ATP + L-glutamate in the intracellular. L-Glutamate:ammonia ligase (ADP-forming) (EC 6.3.1.2), encoded by Sare_3568 or Sare_3584 or MetaCyc_GH66_3605_MONOMER or MetaCyc_GH66_3621_MONOMER.
- 2 H(+) + 2 reduced ferredoxin + 2-oxoglutarate + L-glutamine zwitterion <=> 2 oxidized ferredoxin + 2 L-glutamate in the intracellular. L-glutamate:ferredoxin oxidoreductase (transaminating) (EC 1.4.7.1), encoded by MetaCyc_GH66_3428_MONOMER or MetaCyc_GH66_3429_MONOMER.
- H(+) + 3-phospho-D-glycerate + ADP <=> D-glycerate + ATP in the intracellular. ATP:(R)-glycerate 3-phosphotransferase (EC 2.7.1.31), encoded by Sare_3537 or MetaCyc_GH66_3574_MONOMER.
- succinyl-CoA(5-) <=> (R)-methylmalonyl-CoA(5-) in the intracellular. (R)-Methylmalonyl-CoA CoA-carbonylmutase (EC 5.4.99.2), encoded by Sare_0776 or Sare_3989 or Sare_4204.
- (R)-methylmalonyl-CoA(5-) <=> (S)-methylmalonyl-CoA(5-) in the intracellular. Methylmalonyl-CoA epimerase (EC 5.1.99.1), encoded by Sare_3993.
- H(+) + (S)-methylmalonyl-CoA(5-) + ADP + phosphate <=> ATP + bicarbonate + propionyl-CoA(4-) in the intracellular. Propanoyl-CoA:carbon-dioxide ligase (ADP-forming) (EC 6.4.1.3), encoded by Sare_0802 or Sare_4768.
- pyruvate + glyoxylate <=> 4-hydroxy-2-oxoglutarate(2-) in the intracellular. 4-hydroxy-2-oxoglutarate glyoxylate-lyase (pyruvate-forming) (EC 4.1.1.3, 4.1.2.14, 4.1.3.16), encoded by Sare_3005.
- H2O + crotonoyl-CoA(4-) <=> (R)-3-hydroxybutanoyl-CoA(4-) in the intracellular. (3R)-3-Hydroxybutanoyl-CoA hydro-lyase (EC 1.1.1.36, 4.2.1.55), no gene assigned.